Bifidobacterium_SEED_model (itsamit/BovineGut): Fructose and mannose metabolism
Organism: an organism or community that the file does not name
5 reactions and 5 genes.
The model file names no subsystems; reactions are grouped by the subsystem or pathway that their identifiers have in BiGG, VMH, KEGG or MetaCyc, so a group may be only a fragment of its pathway.

- ATP + D-fructose-1-phosphate <=> ADP + H+ + D-fructose-1,6-bisphosphate in the cytosol_0. ATP:D-fructose-1-phosphate 6-phosphotransferase (EC 2.7.1.56), encoded by fig|6666666.1104739.peg.1828.
- D-fructose-1-phosphate <=> Glycerone-phosphate + D-Glyceraldehyde in the cytosol_0. D-Fructose 1-phosphate D-glyceraldehyde-3-phosphate-lyase (EC 4.1.2.13), encoded by fig|6666666.1104739.peg.1806.
- L-Rhamnulose 1-phosphate <=> Glycerone-phosphate + L-Lactaldehyde in the cytosol_0. L-Rhamnulose-1-phosphate lactaldehyde-lyase (EC 4.1.2.19), encoded by fig|6666666.1104739.peg.157.
- ATP + D-Glyceraldehyde <=> ADP + H+ + Glyceraldehyde3-phosphate in the cytosol_0. ATP:D-glyceraldehyde 3-phosphotransferase (EC 2.7.1.28), encoded by fig|6666666.1104739.peg.1247.
- NAD + Sorbitol <=> NADH + H+ + D-Fructose in the cytosol_0. D-Glucitol:NAD+ 2-oxidoreductase (EC 1.1.1.124, 1.1.1.138, 1.1.1.14), encoded by fig|6666666.1104739.peg.957.